SRR9221928.asm1 (Gibbons-Lab/2021_microbiome_course_data): Glycerophospholipid metabolism
Organism: an organism or community that the file does not name
101 reactions and 12 genes.
The model file names no subsystems; reactions are grouped by the subsystem or pathway that their identifiers have in BiGG, VMH, KEGG or MetaCyc, so a group may be only a fragment of its pathway.

1. 2-acyl-glycerophospho-ethanolamine acyltransferase (n-C14:0)
   2-Acyl-sn-glycero-3-phosphoethanolamine (n-C14:0) + ATP + Tetradecanoate (n-C14:0) -> AMP + Phosphatidylethanolamine (ditetradecanoyl, n-C14:0) + Diphosphate  (cytosol)
   Genes: k141_122_21

2. 2-acyl-glycerophospho-ethanolamine acyltransferase (n-C16:0), EC 2.3.1.40
   2-Acyl-sn-glycero-3-phosphoethanolamine (n-C16:0) + ATP + Hexadecanoate (n-C16:0) -> AMP + Phosphatidylethanolamine (dihexadecanoyl, n-C16:0) + Diphosphate  (cytosol)
   Genes: k141_122_21

3. 2-acyl-glycerophospho-ethanolamine acyltransferase (n-C18:0), EC 2.3.1.40
   2-Acyl-sn-glycero-3-phosphoethanolamine (n-C18:0) + ATP + Octadecanoate (n-C18:0) -> AMP + Phosphatidylethanolamine (dioctadecanoyl, n-C18:0) + Diphosphate  (cytosol)
   Genes: k141_122_21

4. 2-acyl-glycerophospho-ethanolamine acyltransferase (n-C18:1)
   2-Acyl-sn-glycero-3-phosphoethanolamine (n-C18:1) + ATP + Octadecenoate (n-C18:1) -> AMP + Phosphatidylethanolamine (dioctadec-11-enoyl, n-C18:1) + Diphosphate  (cytosol)
   Genes: k141_122_21

5. 2-acyl-glycerophospho-glycerol acyltransferase (n-C14:0)
   2-Acyl-sn-glycero-3-phosphoglycerol (n-C14:0) + ATP + Tetradecanoate (n-C14:0) -> AMP + Phosphatidylglycerol (ditetradecanoyl, n-C14:0) + Diphosphate  (cytosol)
   Genes: k141_122_21

6. 2-acyl-glycerophospho-glycerol acyltransferase (n-C16:0)
   2-Acyl-sn-glycero-3-phosphoglycerol (n-C16:0) + ATP + Hexadecanoate (n-C16:0) -> AMP + Phosphatidylglycerol (dihexadecanoyl, n-C16:0) + Diphosphate  (cytosol)
   Genes: k141_122_21

7. Cardiolipin synthase (n-C16:0)
   2 Phosphatidylglycerol (dihexadecanoyl, n-C16:0) <-> Cardiolipin (tetrahexadecanoyl, n-C16:0) + Glycerol  (cytosol)
   Genes: k141_378_49

8. 2-acyl-glycerophospho-glycerol acyltransferase (n-C18:0)
   2-Acyl-sn-glycero-3-phosphoglycerol (n-C18:0) + ATP + Octadecanoate (n-C18:0) -> AMP + Phosphatidylglycerol (dioctadecanoyl, n-C18:0) + Diphosphate  (cytosol)
   Genes: k141_122_21

9. 2-acyl-glycerophospho-glycerol acyltransferase (n-C18:1)
   2-Acyl-sn-glycero-3-phosphoglycerol (n-C18:1) + ATP + Octadecenoate (n-C18:1) -> AMP + Phosphatidylglycerol (dioctadec-11-enoyl, n-C18:1) + Diphosphate  (cytosol)
   Genes: k141_122_21

10. Acyl-(acyl carrier protein):phosphate acyltransferase (C12:0)
   Dodecanoyl-ACP (n-C12:0ACP) + H+ + Phosphate -> Acyl carrier protein + Dodecanoly-phosphate (n-C12:0)  (cytosol)
   Genes: k141_129_16

11. Acylphosphatase (C12:0)
   Dodecanoly-phosphate (n-C12:0) + H2O -> Dodecanoate (n-C12:0) + 2 H+ + Phosphate  (cytosol)

12. 2-acyl-glycerophospho-ethanolamine acyltransferase (n-C12:0)
   2-Acyl-sn-glycero-3-phosphoethanolamine (n-C12:0) + ATP + Dodecanoate (n-C12:0) -> AMP + Phosphatidylethanolamine (didodecanoyl, n-C12:0) + Diphosphate  (cytosol)
   Genes: k141_122_21

13. 2-acyl-glycerophospho-glycerol acyltransferase (n-C12:0)
   2-Acyl-sn-glycero-3-phosphoglycerol (n-C12:0) + ATP + Dodecanoate (n-C12:0) -> AMP + Phosphatidylglycerol (didodecanoyl, n-C12:0) + Diphosphate  (cytosol)
   Genes: k141_122_21

14. Acyl-(acyl carrier protein):phosphate acyltransferase (C14:1)
   H+ + Phosphate + Cis-tetradec-7-enoyl-[acyl-carrier protein] (n-C14:1) -> Acyl carrier protein + Tetradecanoyl-phosphate (n-C14:1)  (cytosol)
   Genes: k141_129_16

15. Acylphosphatase (C14:1)
   H2O + Tetradecanoyl-phosphate (n-C14:1) -> 2 H+ + Phosphate + Tetradecenoate (n-C14:1)  (cytosol)

16. 2-acyl-glycerophospho-ethanolamine acyltransferase (n-C14:1)
   2-Acyl-sn-glycero-3-phosphoethanolamine (n-C14:1) + ATP + Tetradecenoate (n-C14:1) -> AMP + Phosphatidylethanolamine (ditetradec-7-enoyl, n-C14:1) + Diphosphate  (cytosol)
   Genes: k141_122_21

17. 2-acyl-glycerophospho-glycerol acyltransferase (n-C14:1)
   2-Acyl-sn-glycero-3-phosphoglycerol (n-C14:1) + ATP + Tetradecenoate (n-C14:1) -> AMP + Phosphatidylglycerol (ditetradec-7-enoyl, n-C14:1) + Diphosphate  (cytosol)
   Genes: k141_122_21

18. Acyl-(acyl carrier protein):phosphate acyltransferase (C16:1)
   H+ + Cis-hexadec-9-enoyl-[acyl-carrier protein] (n-C16:1) + Phosphate -> Acyl carrier protein + Hexadecanoyl-phosphate (n-C16:1)  (cytosol)
   Genes: k141_129_16

19. Acylphosphatase (C16:1)
   H2O + Hexadecanoyl-phosphate (n-C16:1) -> 2 H+ + Hexadecenoate (n-C16:1) + Phosphate  (cytosol)

20. 2-acyl-glycerophospho-ethanolamine acyltransferase (n-C16:1)
   2-Acyl-sn-glycero-3-phosphoethanolamine (n-C16:1) + ATP + Hexadecenoate (n-C16:1) -> AMP + Phosphatidylethanolamine (dihexadec-9enoyl, n-C16:1) + Diphosphate  (cytosol)
   Genes: k141_122_21

21. 2-acyl-glycerophospho-glycerol acyltransferase (n-C16:1)
   2-Acyl-sn-glycero-3-phosphoglycerol (n-C16:1) + ATP + Hexadecenoate (n-C16:1) -> AMP + Phosphatidylglycerol (dihexadec-9-enoyl, n-C16:1) + Diphosphate  (cytosol)
   Genes: k141_122_21

22. Diacylglycerol kinase (n-C12:0)
   1,2-Diacyl-sn-glycerol (didodecanoyl, n-C12:0) + ATP -> ADP + H+ + 1,2-didodecanoyl-sn-glycerol 3-phosphate  (cytosol)
   Genes: k141_349_5 or k141_349_81

23. CDP-diacylglycerol synthetase (n-C12:0), EC 2.7.7.41
   CTP + H+ + 1,2-didodecanoyl-sn-glycerol 3-phosphate -> CDP-1,2-didodecanoylglycerol + Diphosphate  (cytosol)
   Genes: k141_37_17 or k141_73_44

24. Phosphatidylglycerol synthase (n-C12:0), EC 2.7.8.5
   CDP-1,2-didodecanoylglycerol + Glycerol 3-phosphate -> CMP + H+ + Phosphatidylglycerophosphate (didodecanoyl, n-C12:0)  (cytosol)

25. Phosphatidylserine syntase (n-C12:0), EC 2.7.8.8
   CDP-1,2-didodecanoylglycerol + L-Serine -> CMP + H+ + Phosphatidylserine (didodecanoyl, n-C12:0)  (cytosol)
   Genes: k141_370_8

26. Phosphatidylserine decarboxylase (n-C12:0), EC 4.1.1.65
   H+ + Phosphatidylserine (didodecanoyl, n-C12:0) -> CO2 + Phosphatidylethanolamine (didodecanoyl, n-C12:0)  (cytosol)
   Genes: k141_370_9

27. Diacylglycerol kinase (n-C14:0)
   1,2-Diacyl-sn-glycerol (ditetradecanoyl, n-C14:0) + ATP -> ADP + H+ + 1,2-ditetradecanoyl-sn-glycerol 3-phosphate  (cytosol)
   Genes: k141_349_5 or k141_349_81

28. CDP-diacylglycerol synthetase (n-C14:0), EC 2.7.7.41
   CTP + H+ + 1,2-ditetradecanoyl-sn-glycerol 3-phosphate -> CDP-1,2-ditetradecanoylglycerol + Diphosphate  (cytosol)
   Genes: k141_37_17 or k141_73_44

29. Phosphatidylglycerol synthase (n-C14:0)
   CDP-1,2-ditetradecanoylglycerol + Glycerol 3-phosphate -> CMP + H+ + Phosphatidylglycerophosphate (ditetradecanoyl, n-C14:0)  (cytosol)

30. Diacylglycerol kinase (n-C14:1)
   1,2-Diacyl-sn-glycerol (ditetradec-7-enoyl, n-C14:1) + ATP -> ADP + H+ + 1,2-ditetradec-7-enoyl-sn-glycerol 3-phosphate  (cytosol)
   Genes: k141_349_5 or k141_349_81

31. CDP-diacylglycerol synthetase (n-C14:1), EC 2.7.7.41
   CTP + H+ + 1,2-ditetradec-7-enoyl-sn-glycerol 3-phosphate -> CDP-1,2-ditetradec-7-enoylglycerol + Diphosphate  (cytosol)
   Genes: k141_73_44

32. Phosphatidylglycerol synthase (n-C14:1)
   CDP-1,2-ditetradec-7-enoylglycerol + Glycerol 3-phosphate -> CMP + H+ + Phosphatidylglycerophosphate (ditetradec-7-enoyl, n-C14:1)  (cytosol)

33. Diacylglycerol kinase (n-C16:0), EC 2.7.1.107
   1,2-Diacyl-sn-glycerol (dihexadecanoyl, n-C16:0) + ATP -> ADP + H+ + 1,2-dihexadecanoyl-sn-glycerol 3-phosphate  (cytosol)
   Genes: k141_349_5 or k141_349_81

34. CDP-diacylglycerol synthetase (n-C16:0), EC 2.7.7.41
   CTP + H+ + 1,2-dihexadecanoyl-sn-glycerol 3-phosphate -> CDP-1,2-dihexadecanoylglycerol + Diphosphate  (cytosol)
   Genes: k141_37_17 or k141_73_44

35. Phosphatidylglycerol synthase (n-C16:0), EC 2.7.8.5
   CDP-1,2-dihexadecanoylglycerol + Glycerol 3-phosphate -> CMP + H+ + Phosphatidylglycerophosphate (dihexadecanoyl, n-C16:0)  (cytosol)

36. Diacylglycerol kinase (n-C16:1)
   1,2-Diacyl-sn-glycerol (dihexadec-9-enoyl, n-C16:1) + ATP -> ADP + H+ + 1,2-dihexadec-9-enoyl-sn-glycerol 3-phosphate  (cytosol)
   Genes: k141_349_5 or k141_349_81

37. CDP-diacylglycerol synthetase (n-C16:1), EC 2.7.7.41
   CTP + H+ + 1,2-dihexadec-9-enoyl-sn-glycerol 3-phosphate -> CDP-1,2-dihexadec-9-enoylglycerol + Diphosphate  (cytosol)
   Genes: k141_37_17 or k141_73_44

38. Phosphatidylglycerol synthase (n-C16:1), EC 2.7.8.5
   CDP-1,2-dihexadec-9-enoylglycerol + Glycerol 3-phosphate -> CMP + H+ + Phosphatidylglycerophosphate (dihexadec-9-enoyl, n-C16:1)  (cytosol)

39. Phosphatidylserine syntase (n-C16:1), EC 2.7.8.8
   CDP-1,2-dihexadec-9-enoylglycerol + L-Serine -> CMP + H+ + Phosphatidylserine (dihexadec-9-enoyl, n-C16:1)  (cytosol)
   Genes: k141_370_8

40. Phosphatidylserine decarboxylase (n-C16:1), EC 4.1.1.65
   H+ + Phosphatidylserine (dihexadec-9-enoyl, n-C16:1) -> CO2 + Phosphatidylethanolamine (dihexadec-9enoyl, n-C16:1)  (cytosol)
   Genes: k141_370_9

41. Diacylglycerol kinase (n-C18:0)
   1,2-Diacyl-sn-glycerol (dioctadecanoyl, n-C18:0) + ATP -> ADP + H+ + 1,2-dioctadecanoyl-sn-glycerol 3-phosphate  (cytosol)
   Genes: k141_349_5 or k141_349_81

42. CDP-diacylglycerol synthetase (n-C18:0), EC 2.7.7.41
   CTP + H+ + 1,2-dioctadecanoyl-sn-glycerol 3-phosphate -> CDP-1,2-dioctadecanoylglycerol + Diphosphate  (cytosol)
   Genes: k141_37_17 or k141_73_44

43. Phosphatidylglycerol synthase (n-C18:0), EC 2.7.8.5
   CDP-1,2-dioctadecanoylglycerol + Glycerol 3-phosphate -> CMP + H+ + Phosphatidylglycerophosphate (dioctadecanoyl, n-C18:0)  (cytosol)

44. Diacylglycerol kinase (n-C18:1)
   1,2-Diacyl-sn-glycerol (dioctadec-11-enoyl, n-C18:1) + ATP -> ADP + H+ + 1,2-dioctadec-11-enoyl-sn-glycerol 3-phosphate  (cytosol)
   Genes: k141_349_5 or k141_349_81

45. CDP-diacylglycerol synthetase (n-C18:1), EC 2.7.7.41
   CTP + H+ + 1,2-dioctadec-11-enoyl-sn-glycerol 3-phosphate -> CDP-1,2-dioctadec-11-enoylglycerol + Diphosphate  (cytosol)
   Genes: k141_37_17 or k141_73_44

46. Phosphatidylglycerol synthase (n-C18:1), EC 2.7.8.5
   CDP-1,2-dioctadec-11-enoylglycerol + Glycerol 3-phosphate -> CMP + H+ + Phosphatidylglycerophosphate (dioctadec-11-enoyl, n-C18:1)  (cytosol)

47. Lysophospholipase L2 (2-acylglycerophosphotidate, n-C14:1), EC 3.1.1.5
   2-tetradec-7-enoyl-sn-glycerol 3-phosphate + H2O -> Glycerol 3-phosphate + 2 H+ + Tetradecenoate (n-C14:1)  (cytosol)

48. Glycerol-3-phosphate acyltransferase (C12:0), EC 2.3.1.15
   Dodecanoyl-ACP (n-C12:0ACP) + Glycerol 3-phosphate -> 1-dodecanoyl-sn-glycerol 3-phosphate + Acyl carrier protein  (cytosol)
   Genes: k141_129_16

49. 1-tetradecanoyl-sn-glycerol 3-phosphate O-acyltransferase (n-C12:0), EC 2.3.1.51
   1-dodecanoyl-sn-glycerol 3-phosphate + Dodecanoyl-ACP (n-C12:0ACP) -> Acyl carrier protein + 1,2-didodecanoyl-sn-glycerol 3-phosphate  (cytosol)
   Genes: k141_293_120

50. Glycerol-3-phosphate acyltransferase (C14:1), EC 2.3.1.15
   Glycerol 3-phosphate + Cis-tetradec-7-enoyl-[acyl-carrier protein] (n-C14:1) -> 1-tetradec-7-enoyl-sn-glycerol 3-phosphate + Acyl carrier protein  (cytosol)
   Genes: k141_129_16

51. 1-tetradec-7-enoyl-sn-glycerol 3-phosphate O-acyltransferase (n-C14:1), EC 2.3.1.51
   1-tetradec-7-enoyl-sn-glycerol 3-phosphate + Cis-tetradec-7-enoyl-[acyl-carrier protein] (n-C14:1) -> Acyl carrier protein + 1,2-ditetradec-7-enoyl-sn-glycerol 3-phosphate  (cytosol)
   Genes: k141_293_120

52. Glycerol-3-phosphate acyltransferase (C16:1), EC 2.3.1.15
   Glycerol 3-phosphate + Cis-hexadec-9-enoyl-[acyl-carrier protein] (n-C16:1) -> 1-hexadec-9-enoyl-sn-glycerol 3-phosphate + Acyl carrier protein  (cytosol)
   Genes: k141_129_16

53. 1-hexadec-7-enoyl-sn-glycerol 3-phosphate O-acyltransferase (n-C16:1), EC 2.3.1.51
   1-hexadec-9-enoyl-sn-glycerol 3-phosphate + Cis-hexadec-9-enoyl-[acyl-carrier protein] (n-C16:1) -> Acyl carrier protein + 1,2-dihexadec-9-enoyl-sn-glycerol 3-phosphate  (cytosol)
   Genes: k141_293_120

54. Glycerol 3 phosphate dehydrogenase  NAD, EC 1.1.1.8, 1.1.1.94
   Dihydroxyacetone phosphate + H+ + NADH <-> Glycerol 3-phosphate + NAD+  (cytosol)
   Genes: k141_128_99

55. Glycerol 3 phosphate dehydrogenase  menaquinone 7
   Glycerol 3-phosphate + Menaquinone 7 -> Dihydroxyacetone phosphate + Menaquinol 7  (cytosol)
   Genes: k141_178_22

56. Lysophospholipase L2 (2-acylglycerophosphoethanolamine, n-C16:1)
   2-Acyl-sn-glycero-3-phosphoethanolamine (n-C16:1) + H2O -> Sn-Glycero-3-phosphoethanolamine + H+ + Hexadecenoate (n-C16:1)  (cytosol)

57. Glycerophosphodiester phosphodiesterase (Glycerophosphoethanolamine), EC 3.1.4.2, 3.1.4.46
   Sn-Glycero-3-phosphoethanolamine + H2O -> Ethanolamine + Glycerol 3-phosphate + H+  (cytosol)

58. Phosphatidylglycerol phosphate phosphatase (periplasm, n-C14:0), EC 3.1.3.27
   H2O + Phosphatidylglycerophosphate (didodecanoyl, n-C12:0) -> Phosphatidylglycerol (didodecanoyl, n-C12:0) + Phosphate  (periplasm)

59. Cardiolipin synthase (periplasmic, n-C12:0)
   2 Phosphatidylglycerol (didodecanoyl, n-C12:0) <-> Cardiolipin (tetradodecanoyl, n-C12:0) + Glycerol  (periplasm)
   Genes: k141_378_49

60. Cardiolipin hydrolase (periplasm, n-C12:0)
   Cardiolipin (tetradodecanoyl, n-C12:0) + H2O -> H+ + 1,2-didodecanoyl-sn-glycerol 3-phosphate + Phosphatidylglycerol (didodecanoyl, n-C12:0)  (periplasm)

61. Phosphatidate phosphatase (periplasmic, n-C12:0)
   H2O + 1,2-didodecanoyl-sn-glycerol 3-phosphate -> 1,2-Diacyl-sn-glycerol (didodecanoyl, n-C12:0) + Phosphate  (periplasm)

62. Phospholipase A1 (phosphatidylglycerol, n-C12:0) (periplasm)
   H2O + Phosphatidylglycerol (didodecanoyl, n-C12:0) -> 2-Acyl-sn-glycero-3-phosphoglycerol (n-C12:0) + Dodecanoate (n-C12:0) + H+  (periplasm)

63. Cardiolipin synthase (periplasmic, n-C14:0)
   2 Phosphatidylglycerol (ditetradecanoyl, n-C14:0) <-> Cardiolipin (tetratetradecanoyl, n-C14:0) + Glycerol  (periplasm)
   Genes: k141_378_49

64. Cardiolipin hydrolase (periplasm, n-C14:0)
   Cardiolipin (tetratetradecanoyl, n-C14:0) + H2O -> H+ + 1,2-ditetradecanoyl-sn-glycerol 3-phosphate + Phosphatidylglycerol (ditetradecanoyl, n-C14:0)  (periplasm)

65. Phosphatidate phosphatase (periplasmic, n-C14:0)
   H2O + 1,2-ditetradecanoyl-sn-glycerol 3-phosphate -> 1,2-Diacyl-sn-glycerol (ditetradecanoyl, n-C14:0) + Phosphate  (periplasm)

66. Phospholipase A1 (phosphatidylglycerol, n-C14:0) (periplasm)
   H2O + Phosphatidylglycerol (ditetradecanoyl, n-C14:0) -> 2-Acyl-sn-glycero-3-phosphoglycerol (n-C14:0) + H+ + Tetradecanoate (n-C14:0)  (periplasm)

67. Cardiolipin synthase (periplasmic, n-C14:1)
   2 Phosphatidylglycerol (ditetradec-7-enoyl, n-C14:1) <-> Cardiolipin (tetratetradec-7-enoyl, n-C14:1) + Glycerol  (periplasm)
   Genes: k141_378_49

68. Cardiolipin hydrolase (periplasm, n-C14:1)
   Cardiolipin (tetratetradec-7-enoyl, n-C14:1) + H2O -> H+ + 1,2-ditetradec-7-enoyl-sn-glycerol 3-phosphate + Phosphatidylglycerol (ditetradec-7-enoyl, n-C14:1)  (periplasm)

69. Phosphatidate phosphatase (periplasmic, n-C14:1)
   H2O + 1,2-ditetradec-7-enoyl-sn-glycerol 3-phosphate -> 1,2-Diacyl-sn-glycerol (ditetradec-7-enoyl, n-C14:1) + Phosphate  (periplasm)

70. Phospholipase A1 (phosphatidate, n-C14:1) (periplasm), EC 3.1.1.32
   H2O + 1,2-ditetradec-7-enoyl-sn-glycerol 3-phosphate -> 2-tetradec-7-enoyl-sn-glycerol 3-phosphate + Tetradecenoate (n-C14:1)  (periplasm)

71. Phospholipase A1 (phosphatidylglycerol, n-C14:1) (periplasm)
   H2O + Phosphatidylglycerol (ditetradec-7-enoyl, n-C14:1) -> 2-Acyl-sn-glycero-3-phosphoglycerol (n-C14:1) + H+ + Tetradecenoate (n-C14:1)  (periplasm)

72. Cardiolipin synthase (periplasmic, n-C16:0)
   2 Phosphatidylglycerol (dihexadecanoyl, n-C16:0) <-> Cardiolipin (tetrahexadecanoyl, n-C16:0) + Glycerol  (periplasm)
   Genes: k141_378_49

73. Cardiolipin hydrolase (periplasm, n-C16:0)
   Cardiolipin (tetrahexadecanoyl, n-C16:0) + H2O -> H+ + 1,2-dihexadecanoyl-sn-glycerol 3-phosphate + Phosphatidylglycerol (dihexadecanoyl, n-C16:0)  (periplasm)

74. Phosphatidate phosphatase (periplasmic, n-C16:0), EC 3.1.3.4
   H2O + 1,2-dihexadecanoyl-sn-glycerol 3-phosphate -> 1,2-Diacyl-sn-glycerol (dihexadecanoyl, n-C16:0) + Phosphate  (periplasm)

75. Phospholipase A1 (phosphatidylglycerol, n-C16:0) (periplasm)
   H2O + Phosphatidylglycerol (dihexadecanoyl, n-C16:0) -> 2-Acyl-sn-glycero-3-phosphoglycerol (n-C16:0) + H+ + Hexadecanoate (n-C16:0)  (periplasm)

76. Cardiolipin synthase (periplasmic, n-C16:1)
   2 Phosphatidylglycerol (dihexadec-9-enoyl, n-C16:1) <-> Cardiolipin (tetrahexadec-9-enoyl, n-C16:1) + Glycerol  (periplasm)
   Genes: k141_378_49

77. Cardiolipin hydrolase (periplasm, n-C16:1)
   Cardiolipin (tetrahexadec-9-enoyl, n-C16:1) + H2O -> H+ + 1,2-dihexadec-9-enoyl-sn-glycerol 3-phosphate + Phosphatidylglycerol (dihexadec-9-enoyl, n-C16:1)  (periplasm)

78. Phosphatidate phosphatase (periplasmic, n-C16:1)
   H2O + 1,2-dihexadec-9-enoyl-sn-glycerol 3-phosphate -> 1,2-Diacyl-sn-glycerol (dihexadec-9-enoyl, n-C16:1) + Phosphate  (periplasm)

79. Phospholipase A1 (phosphatidylglycerol, n-C16:1) (periplasm)
   H2O + Phosphatidylglycerol (dihexadec-9-enoyl, n-C16:1) -> 2-Acyl-sn-glycero-3-phosphoglycerol (n-C16:1) + H+ + Hexadecenoate (n-C16:1)  (periplasm)

80. Cardiolipin synthase (periplasmic, n-C18:0)
   2 Phosphatidylglycerol (dioctadecanoyl, n-C18:0) <-> Cardiolipin (tetraoctadecanoyl, n-C18:0) + Glycerol  (periplasm)
   Genes: k141_378_49

81. Cardiolipin hydrolase (periplasm, n-C18:0)
   Cardiolipin (tetraoctadecanoyl, n-C18:0) + H2O -> H+ + 1,2-dioctadecanoyl-sn-glycerol 3-phosphate + Phosphatidylglycerol (dioctadecanoyl, n-C18:0)  (periplasm)

82. Phosphatidate phosphatase (periplasmic, n-C18:0)
   H2O + 1,2-dioctadecanoyl-sn-glycerol 3-phosphate -> 1,2-Diacyl-sn-glycerol (dioctadecanoyl, n-C18:0) + Phosphate  (periplasm)

83. Phospholipase A1 (phosphatidylglycerol, n-C18:0) (periplasm)
   H2O + Phosphatidylglycerol (dioctadecanoyl, n-C18:0) -> 2-Acyl-sn-glycero-3-phosphoglycerol (n-C18:0) + H+ + Octadecanoate (n-C18:0)  (periplasm)

84. Cardiolipin synthase (periplasmic, n-C18:1)
   2 Phosphatidylglycerol (dioctadec-11-enoyl, n-C18:1) <-> Cardiolipin (tetraoctadec-11-enoyl, n-C18:1) + Glycerol  (periplasm)
   Genes: k141_378_49

85. Cardiolipin hydrolase (periplasm, n-C18:1)
   Cardiolipin (tetraoctadec-11-enoyl, n-C18:1) + H2O -> H+ + 1,2-dioctadec-11-enoyl-sn-glycerol 3-phosphate + Phosphatidylglycerol (dioctadec-11-enoyl, n-C18:1)  (periplasm)

86. Phosphatidate phosphatase (periplasmic, n-C18:1)
   H2O + 1,2-dioctadec-11-enoyl-sn-glycerol 3-phosphate -> 1,2-Diacyl-sn-glycerol (dioctadec-11-enoyl, n-C18:1) + Phosphate  (periplasm)

87. Phospholipase A1 (phosphatidylglycerol, n-C18:1) (periplasm)
   H2O + Phosphatidylglycerol (dioctadec-11-enoyl, n-C18:1) -> 2-Acyl-sn-glycero-3-phosphoglycerol (n-C18:1) + H+ + Octadecenoate (n-C18:1)  (periplasm)

88. Phosphatidylglycerol phosphate phosphatase (periplasm, n-C14:0)
   H2O + Phosphatidylglycerophosphate (ditetradecanoyl, n-C14:0) -> Phosphatidylglycerol (ditetradecanoyl, n-C14:0) + Phosphate  (periplasm)

89. Phosphatidylglycerol phosphate phosphatase (periplasm, n-C14:1)
   H2O + Phosphatidylglycerophosphate (ditetradec-7-enoyl, n-C14:1) -> Phosphatidylglycerol (ditetradec-7-enoyl, n-C14:1) + Phosphate  (periplasm)

90. Phosphatidylglycerol phosphate phosphatase (periplasm, n-C16:0), EC 3.1.3.27
   H2O + Phosphatidylglycerophosphate (dihexadecanoyl, n-C16:0) -> Phosphatidylglycerol (dihexadecanoyl, n-C16:0) + Phosphate  (periplasm)

91. Phosphatidylglycerol phosphate phosphatase (periplasm, n-C16:1), EC 3.1.3.27
   H2O + Phosphatidylglycerophosphate (dihexadec-9-enoyl, n-C16:1) -> Phosphatidylglycerol (dihexadec-9-enoyl, n-C16:1) + Phosphate  (periplasm)

92. Phosphatidylglycerol phosphate phosphatase (periplasm, n-C18:0), EC 3.1.3.27
   H2O + Phosphatidylglycerophosphate (dioctadecanoyl, n-C18:0) -> Phosphatidylglycerol (dioctadecanoyl, n-C18:0) + Phosphate  (periplasm)

93. Phosphatidylglycerol phosphate phosphatase (periplasm, n-C18:1), EC 3.1.3.27
   H2O + Phosphatidylglycerophosphate (dioctadec-11-enoyl, n-C18:1) -> Phosphatidylglycerol (dioctadec-11-enoyl, n-C18:1) + Phosphate  (periplasm)

94. Phospholipase A1 (phosphatidylethanolamine, n-C12:0) (periplasm)
   H2O + Phosphatidylethanolamine (didodecanoyl, n-C12:0) -> 2-Acyl-sn-glycero-3-phosphoethanolamine (n-C12:0) + Dodecanoate (n-C12:0) + H+  (periplasm)

95. Phospholipase A1 (phosphatidylethanolamine, n-C14:0) (periplasm)
   H2O + Phosphatidylethanolamine (ditetradecanoyl, n-C14:0) -> 2-Acyl-sn-glycero-3-phosphoethanolamine (n-C14:0) + H+ + Tetradecanoate (n-C14:0)  (periplasm)

96. Phospholipase A1 (phosphatidylethanolamine, n-C14:1) (periplasm)
   H2O + Phosphatidylethanolamine (ditetradec-7-enoyl, n-C14:1) -> 2-Acyl-sn-glycero-3-phosphoethanolamine (n-C14:1) + H+ + Tetradecenoate (n-C14:1)  (periplasm)

97. Phospholipase A1 (phosphatidylethanolamine, n-C16:1) (periplasm)
   H2O + Phosphatidylethanolamine (dihexadec-9enoyl, n-C16:1) -> 2-Acyl-sn-glycero-3-phosphoethanolamine (n-C16:1) + H+ + Hexadecenoate (n-C16:1)  (periplasm)

98. Phospholipase A1 (phosphatidylethanolamine, n-C18:1) (periplasm)
   H2O + Phosphatidylethanolamine (dioctadec-11-enoyl, n-C18:1) -> 2-Acyl-sn-glycero-3-phosphoethanolamine (n-C18:1) + H+ + Octadecenoate (n-C18:1)  (periplasm)

99. Phospholipase A2 (phosphatidylethanolamine, n-C12:0) (periplasm)
   H2O + Phosphatidylethanolamine (didodecanoyl, n-C12:0) -> 1-Acyl-sn-glycero-3-phosphoethanolamine (n-C12:0) + Dodecanoate (n-C12:0) + H+  (periplasm)

100. Lysophospholipase L1 (2-acylglycerophosphoethanolamine, n-C12:0) (periplasm)
   1-Acyl-sn-glycero-3-phosphoethanolamine (n-C12:0) + H2O -> Dodecanoate (n-C12:0) + Sn-Glycero-3-phosphoethanolamine + H+  (periplasm)

101. Glycerophosphodiester phosphodiesterase (Glycerophosphoethanolamine), EC 3.1.4.2, 3.1.4.46
   Sn-Glycero-3-phosphoethanolamine + H2O -> Ethanolamine + Glycerol 3-phosphate + H+  (periplasm)

Genes: k141_122_21, k141_129_16, k141_293_120, k141_378_49, k141_349_5, k141_349_81, k141_37_17, k141_73_44, k141_128_99, k141_178_22, k141_370_9, k141_370_8